One subsystem of SRR9205781.asm1 (Gibbons-Lab/2021_microbiome_course_data), a genome-scale metabolic model of an organism or community that the file does not name: 21 reactions and 21 genes.
The model file names no subsystems; reactions are grouped by the subsystem or pathway that their identifiers have in BiGG, VMH, KEGG or MetaCyc, so a group may be only a fragment of its pathway.

1. Dihydroxy-acid dehydratase (2,3-dihydroxy-3-methylbutanoate), EC 4.2.1.9
   (R)-2,3-Dihydroxy-3-methylbutanoate => 3-Methyl-2-oxobutanoate + H2O  (cytosol)
   Genes: k141_95_28

2. 2-isopropylmalate synthase, EC 2.3.3.13
   3-Methyl-2-oxobutanoate + Acetyl-CoA + H2O => 3-Carboxy-3-hydroxy-4-methylpentanoate + Coenzyme A + H+  (cytosol)
   Genes: k141_30_2 or k141_30_5

3. 2-isopropylmalate hydratase, EC 4.2.1.33
   2-Isopropylmaleate + H2O <=> 3-Carboxy-3-hydroxy-4-methylpentanoate  (cytosol)
   Genes: k141_30_3 or k141_30_4 or (k141_30_3 and k141_30_4)

4. Valine transaminase, EC 2.6.1.42, 2.6.1.6
   2-Oxoglutarate + L-Valine <=> 3-Methyl-2-oxobutanoate + L-Glutamate  (cytosol)
   Genes: k141_73_63 or k141_87_29

5. Valine-pyruvate aminotransferase, EC 2.6.1.66
   3-Methyl-2-oxobutanoate + L-Alanine <=> Pyruvate + L-Valine  (cytosol)
   Genes: k141_117_14

6. 2-aceto-2-hydroxybutanoate synthase, EC 2.2.1.6
   2-Oxobutanoate + H+ + Pyruvate => (S)-2-Aceto-2-hydroxybutanoate + CO2  (cytosol)
   Genes: k141_107_21 or k141_30_42 or k141_89_104 or k141_95_29 or (k141_30_42 and k141_89_104) or (k141_89_104 and k141_95_29)

7. Ketol-acid reductoisomerase (2-Acetolactate), EC 1.1.1.86
   (S)-2-Aceto-2-hydroxybutanoate + H+ + Nicotinamide adenine dinucleotide phosphate - reduced <=> (R)-2,3-Dihydroxy-3-methylpentanoate + Nicotinamide adenine dinucleotide phosphate  (cytosol)
   Genes: k141_95_32

8. Dihydroxy-acid dehydratase (2,3-dihydroxy-3-methylpentanoate), EC 4.2.1.9
   (R)-2,3-Dihydroxy-3-methylpentanoate => (S)-3-Methyl-2-oxopentanoate + H2O  (cytosol)
   Genes: k141_95_28

9. Isoleucine transaminase, EC 2.6.1.42
   2-Oxoglutarate + L-Isoleucine <=> (S)-3-Methyl-2-oxopentanoate + L-Glutamate  (cytosol)
   Genes: k141_73_63

10. Leucine transaminase, EC 2.6.1.42, 2.6.1.6, 2.6.1.67
   2-Oxoglutarate + L-Leucine <=> 4-Methyl-2-oxopentanoate + L-Glutamate  (cytosol)
   Genes: k141_73_63

11. Leucine transaminase (irreversible), EC 2.6.1.42, 2.6.1.6, 2.6.1.67
   4-Methyl-2-oxopentanoate + L-Glutamate => 2-Oxoglutarate + L-Leucine  (cytosol)
   Genes: k141_73_21

12. Acetolactate synthase, EC 2.2.1.6
   H+ + 2 Pyruvate => (S)-2-Acetolactate + CO2  (cytosol)
   Genes: k141_107_21 or k141_30_42 or k141_89_104 or k141_95_29 or (k141_30_42 and k141_89_104) or (k141_89_104 and k141_95_29)

13. Ketol-acid reductoisomerase (2,3-dihydroxy-3-methylbutanoate), EC 1.1.1.383, 1.1.1.86
   (R)-2,3-Dihydroxy-3-methylbutanoate + Nicotinamide adenine dinucleotide phosphate <=> (S)-2-Acetolactate + H+ + Nicotinamide adenine dinucleotide phosphate - reduced  (cytosol)
   Genes: k141_95_32

14. IBHH
   2 methylbutyraldehyde + Nicotinamide adenine dinucleotide - reduced <=> H+ + Isobutanol + Nicotinamide adenine dinucleotide  (cytosol)
   Genes: k141_74_68

15. 3-isopropylmalate dehydrogenase, EC 1.1.1.85
   3-Carboxy-2-hydroxy-4-methylpentanoate + Nicotinamide adenine dinucleotide => 3-Carboxy-4-methyl-2-oxopentanoate + H+ + Nicotinamide adenine dinucleotide - reduced  (cytosol)
   Genes: k141_30_6 or k141_95_35

16. 2-Oxo-4-methyl-3-carboxypentanoate decarboxylation, EC 1.1.1.85
   3-Carboxy-4-methyl-2-oxopentanoate + H+ => 4-Methyl-2-oxopentanoate + CO2  (cytosol)
   Genes: k141_30_6 or k141_95_35 (can also be spontaneous)

17. 3-isopropylmalate dehydratase, EC 4.2.1.33
   3-Carboxy-2-hydroxy-4-methylpentanoate <=> 2-Isopropylmaleate + H2O  (cytosol)
   Genes: k141_30_3 or k141_30_4 or (k141_30_3 and k141_30_4)

18. Isovaleryl CoA synthetase
   3-Methylbutanoic acid + ATP + Coenzyme A => AMP + Isovaleryl-CoA + Diphosphate  (cytosol)
   Genes: k141_86_23

19. MB2CFO
   Flavin adenine dinucleotide oxidized + 2-methylbutanoyl-CoA => Trans-2-Methylbut-2-enoyl-CoA + Flavin adenine dinucleotide reduced + 4 H+  (cytosol)
   Genes: k141_30_56

20. L-threonine deaminase, EC 4.3.1.19
   L-Threonine => 2-Oxobutanoate + Ammonium  (cytosol)
   Genes: k141_57_3 or k141_69_4 or k141_95_29

21. Isoleucine biosynthesi step i
   2-Oxobutanoate + Hydroxy ethyl Thiamin diphosphate => (S)-2-Aceto-2-hydroxybutanoate + Thiamine diphosphate  (cytosol)
   Genes: k141_95_29

Subsystem: Valine, leucine, and isoleucine metabolism